A KEGG organism pathway
Organism: Achromobacter xylosoxidans NCTC10807 (Prokaryotes > Bacteria > Betaproteobacteria > Achromobacter)
Genes are placed on KEGG's reference pathway by orthology. The organism may not use every step.

Reactions
- 2,3-Dihydroxybenzoate => Enterochelin. 6 ATP + 3 2,3-Dihydroxybenzoate + 3 L-Serine <=> Enterochelin + 6 AMP + 6 Diphosphate (R07644, EC 6.3.2.14). Catalysed by enterobactin synthetase component D / holo-[acyl-carrier protein] synthase: ERS451415_01197.
- Isochorismate => Salicylate. Isochorismate <=> Salicylate + Pyruvate (R06602, EC 4.2.99.21). Catalysed by isochorismate pyruvate lyase: pchB (ERS451415_00543).

Other genes on the map
- dhbE (ERS451415_01196): 2%2C3-dihydroxybenzoate-AMP ligase [K04783; EC 6.3.2.-]
- mbtB (ERS451415_01192): Phenyloxazoline synthase MbtB [K04784]
- ERS451415_01194: Oxidoreductase (NAD-binding)%2C involved in siderophore biosynthesis [K04785]
- ppsE (ERS451415_01193): Beta-ketoacyl-acyl-carrier-protein synthase I [K04786]

Name of this pathway: Biosynthesis of siderophore group nonribosomal peptides - Achromobacter xylosoxidans NCTC10807
KEGG pathway axx01053
Class: Metabolism > Metabolism of terpenoids and polyketides
